One subsystem of KBase model GCF_001610975.1, a genome-scale metabolic model of Sphingopyxis terrae subsp. terrae NBRC 15098: 13 reactions and 12 genes.
The model file names no subsystems; reactions are grouped by the subsystem or pathway that their identifiers have in BiGG, VMH, KEGG or MetaCyc, so a group may be only a fragment of its pathway.

1. chorismate:L-glutamine aminotransferase, EC 2.6.1.85
   L-Glutamine + Chorismate <=> L-Glutamate + ADC  (cytosol)
   Genes: AOA14_RS16940 or AOA14_RS16940 or AOA14_RS05020
   KEGG R01716

2. 7,8-dihydropteroate:L-glutamate ligase (ADP-forming), EC 6.3.2.12, 6.3.2.17
   ATP + L-Glutamate + Dihydropteroate => ADP + Phosphate + H+ + Dihydrofolate  (cytosol)
   Genes: AOA14_RS15820
   KEGG R02237

3. Tetrahydrofolate:L-glutamate gamma-ligase (ADP-forming), EC 6.3.2.17
   ATP + L-Glutamate + Tetrahydrofolate => ADP + Phosphate + H+ + THF-L-glutamate  (cytosol)
   Genes: AOA14_RS15820
   KEGG R00942

4. 4-amino-4-deoxychorismate pyruvate-lyase, EC 4.1.3.38
   ADC => Pyruvate + H+ + ABEE  (cytosol)
   Genes: AOA14_RS05020
   KEGG R05553

5. 2-amino-4-hydroxy-6-hydroxymethyl-7,8-dihydropteridine-diphosphate:4-aminobenzoate 2-amino-4-hydroxydihydropteridine-6-methenyltransferase, EC 2.5.1.15
   ABEE + 2-Amino-4-hydroxy-6-hydroxymethyl-7-8-dihydropteridinediphosphate => PPi + H+ + Dihydropteroate  (cytosol)
   Genes: AOA14_RS14640
   KEGG R03067

6. 2-amino-4-hydroxy-6-hydroxymethyl-7,8-dihydropteridine:4-aminobenzoate 2-amino-4-hydroxydihydropteridine-6-methenyltransferase, EC 2.5.1.15
   ABEE + 6-hydroxymethyl dihydropterin <=> H2O + Dihydropteroate  (cytosol)
   Genes: AOA14_RS14640
   KEGG R03066

7. GTP 8,9-hydrolase, EC 3.5.4.16
   H2O + GTP => Formamidopyrimidine nucleoside triphosphate  (cytosol)
   Genes: AOA14_RS04625 and AOA14_RS11765 and AOA14_RS11540
   KEGG R00428

8. formamidopyrimidine nucleoside triphosphate amidohydrolase, EC 3.5.4.16
   H2O + Formamidopyrimidine nucleoside triphosphate <=> Formate + H+ + 2,5-Diaminopyrimidine nucleoside triphosphate  (cytosol)
   Genes: AOA14_RS04625 and AOA14_RS11765 and AOA14_RS11540
   KEGG R05046

9. 2,5-Diaminopyrimidine nucleoside triphosphate mutase, EC 3.5.4.16
   2,5-Diaminopyrimidine nucleoside triphosphate <=> 2,5-Diamino-6-(5'-triphosphoryl-3',4'-trihydroxy-2'-oxopentyl)- amino-4-oxopyrimidine  (cytosol)
   Genes: AOA14_RS11540 and AOA14_RS11765 and AOA14_RS04625
   KEGG R05048

10. 2-Amino-4-hydroxy-6-(erythro-1,2,3-trihydroxypropyl) dihydropteridine triphosphate hydrolase, EC 3.5.4.16
   2,5-Diamino-6-(5'-triphosphoryl-3',4'-trihydroxy-2'-oxopentyl)- amino-4-oxopyrimidine => H2O + 7,8-Dihydroneopterin 3'-triphosphate  (cytosol)
   Genes: AOA14_RS04625 and AOA14_RS11765 and AOA14_RS11540
   KEGG R04639

11. 2-Amino-4-hydroxy-6-(erythro-1,2,3-trihydroxypropyl) dihydropteridine triphosphate phosphohydrolase (alkaline optimum), EC 3.1.3.1
   3 H2O + 7,8-Dihydroneopterin 3'-triphosphate => 3 Phosphate + 3 H+ + Dihydroneopterin  (cytosol)
   Genes: AOA14_RS08720 and AOA14_RS16015 and AOA14_RS04655
   KEGG R04620

12. 2-amino-4-hydroxy-6-(D-erythro-1,2,3-trihydroxypropyl)-7,8-dihydropteridine glycolaldehyde-lyase, EC 4.1.2.25
   Dihydroneopterin <=> Glycolaldehyde + 6-hydroxymethyl dihydropterin  (cytosol)
   Genes: AOA14_RS05175
   KEGG R03504

13. ATP:2-amino-4-hydroxy-6-hydroxymethyl-7,8-dihydropteridine 6'-pyrophosphotransferase, EC 2.7.6.3
   ATP + 6-hydroxymethyl dihydropterin <=> AMP + H+ + 2-Amino-4-hydroxy-6-hydroxymethyl-7-8-dihydropteridinediphosphate  (cytosol)
   Genes: AOA14_RS14850
   KEGG R03503

Subsystem: Folate biosynthesis